Nucleotide metabolism - Micromonospora halotolerans
KEGG pathway mhaw01232
Organism: Micromonospora halotolerans (Prokaryotes > Bacteria > Actinomycetota > Micromonospora)
The steps and any description are KEGG's general ones. This genome's genes are matched to them by orthology.
Class: Pathway map

## Guanine ribonucleotide biosynthesis, IMP => GDP,GTP (module M00050, complete in this genome)
1) IMP => Xanthosine 5'-phosphate. IMP + NAD+ + H2O <=> Xanthosine 5'-phosphate + NADH + H+ (R01130, EC 1.1.1.205). Catalysed by IMP dehydrogenase: guaB (RMN56_15785), RMN56_15790.
2) Xanthosine 5'-phosphate => GMP. ATP + Xanthosine 5'-phosphate + Ammonia <=> AMP + Diphosphate + GMP (R01230, EC 6.3.5.2). Catalysed by GMP synthase (glutamine-hydrolysing): guaA (RMN56_15815). Alternatively: ATP + Xanthosine 5'-phosphate + L-Glutamine + H2O <=> AMP + Diphosphate + GMP + L-Glutamate (R01231, EC 6.3.5.2). Catalysed by GMP synthase (glutamine-hydrolysing): guaA.
3) GMP <=> GDP. ATP + GMP <=> ADP + GDP (R00332, EC 2.7.4.8). Catalysed by guanylate kinase: RMN56_00325.
4) GDP <=> GTP. ATP + GDP <=> ADP + GTP (R00330, EC 2.7.4.6). Catalysed by nucleoside-diphosphate kinase: ndk (RMN56_18195).

## Pyrimidine ribonucleotide biosynthesis, UMP => UDP/UTP,CDP/CTP (module M00052, complete in this genome)
1) UMP <=> UDP. ATP + UMP <=> ADP + UDP (R00158, EC 2.7.4.22). Catalysed by uridylate kinase: pyrH (RMN56_04365).
2) UDP <=> UTP. ATP + UDP <=> ADP + UTP (R00156, EC 2.7.4.6). Catalysed by nucleoside-diphosphate kinase: ndk.
3) UTP => CTP. ATP + UTP + Ammonia <=> ADP + Orthophosphate + CTP (R00571, EC 6.3.4.2). Catalysed by CTP synthase: RMN56_32495. Alternatively: ATP + UTP + L-Glutamine + H2O <=> ADP + Orthophosphate + CTP + L-Glutamate (R00573, EC 6.3.4.2). Catalysed by CTP synthase: RMN56_32495.
4) CTP <=> CDP. ATP + CDP <=> ADP + CTP (R00570, EC 2.7.4.6). Catalysed by nucleoside-diphosphate kinase: ndk.

## Adenine ribonucleotide biosynthesis, IMP => ADP,ATP (module M00049, complete in this genome)
1) IMP => N6-(1,2-Dicarboxyethyl)-AMP. GTP + IMP + L-Aspartate <=> GDP + Orthophosphate + N6-(1,2-Dicarboxyethyl)-AMP (R01135, EC 6.3.4.4). Catalysed by adenylosuccinate synthase: RMN56_10685, RMN56_10745.
2) N6-(1,2-Dicarboxyethyl)-AMP => AMP. N6-(1,2-Dicarboxyethyl)-AMP <=> Fumarate + AMP (R01083, EC 4.3.2.2). Catalysed by adenylosuccinate lyase: purB (RMN56_10630).
3) AMP <=> ADP. ATP + AMP <=> 2 ADP (R00127, EC 2.7.4.3). Catalysed by adenylate kinase: RMN56_02450, RMN56_15355.
4) ADP <=> ATP. ATP + NDP <=> ADP + Nucleoside triphosphate (R00331, EC 2.7.4.6). Catalysed by nucleoside-diphosphate kinase: ndk.

## Deoxyribonucleotide biosynthesis, ADP/GDP/CDP/UDP => dATP/dGTP/dCTP/dUTP (module M00053, partly present)
1) ADP => dADP. dADP + Thioredoxin disulfide + H2O <=> Thioredoxin + ADP (R02017, EC 1.17.4.1). Catalysed by ribonucleoside-diphosphate reductase alpha chain: RMN56_03590.
2) dADP <=> dATP. ATP + dADP <=> ADP + dATP (R01137, EC 2.7.4.6). Catalysed by nucleoside-diphosphate kinase: ndk.
3) New starting compound: GDP => dGDP. dGDP + Thioredoxin disulfide + H2O <=> GDP + Thioredoxin (R02019, EC 1.17.4.1). Catalysed by ribonucleoside-diphosphate reductase alpha chain: RMN56_03590.
4) dGDP <=> dGTP. ATP + dGDP <=> ADP + dGTP (R01857, EC 2.7.4.6). Catalysed by nucleoside-diphosphate kinase: ndk.
5) New starting compound: CDP => dCDP. dCDP + Thioredoxin disulfide + H2O <=> Thioredoxin + CDP (R02024, EC 1.17.4.1). Catalysed by ribonucleoside-diphosphate reductase alpha chain: RMN56_03590.
6) dCDP <=> dCTP. ATP + dCDP <=> ADP + dCTP (R02326, EC 2.7.4.6). Catalysed by nucleoside-diphosphate kinase: ndk.
7) New starting compound: UDP <=> dUDP. dUDP + Thioredoxin disulfide + H2O <=> Thioredoxin + UDP (R02018, EC 1.17.4.1). Catalysed by ribonucleoside-diphosphate reductase alpha chain: RMN56_03590.
8) dUDP <=> dUTP. ATP + dUDP <=> ADP + dUTP (R02331, EC 2.7.4.6). Catalysed by nucleoside-diphosphate kinase: ndk.

## Pyrimidine deoxyribonucleotide biosynthesis, UDP => dTTP (module M00938, partly present)
1) UDP <=> dUDP. Reaction R02018 (RMN56_03590), as in step 7 of module M00053.
2) dUDP <=> dUTP. Reaction R02331 (ndk), as in step 8 of module M00053.
3) dUTP => dUMP. dUTP + H2O <=> dUMP + Diphosphate (R02100, EC 3.6.1.23). Catalysed by dUTP diphosphatase: dut (RMN56_03400).
4) dUMP => dTMP. 5,10-Methylenetetrahydrofolate + dUMP + NADPH + H+ <=> Tetrahydrofolate + dTMP + NADP+ (R06613, EC 2.1.1.148). Catalysed by thymidylate synthase (FAD): thyX (RMN56_03905).
5) dTMP => dTDP. ATP + dTMP <=> ADP + dTDP (R02094, EC 2.7.4.9). Catalysed by dTMP kinase: tmk (RMN56_09430), RMN56_17575.
6) dTDP <=> dTTP. ATP + dTDP <=> ADP + dTTP (R02093, EC 2.7.4.6). Catalysed by nucleoside-diphosphate kinase: ndk.

## Adenine ribonucleotide degradation, AMP => Urate (module M00958, partly present)
1) AMP => IMP. Reaction R00181. No gene is listed for this step.
2) IMP => Inosine. IMP + H2O <=> Inosine + Orthophosphate (R01126, EC 3.1.3.5). Catalysed by 5'-nucleotidase: RMN56_12985; 5'-nucleotidase: RMN56_22170.
3) From the substrate of step 1: AMP => Adenosine. AMP + H2O <=> Adenosine + Orthophosphate (R00183, EC 3.1.3.5). Catalysed by 5'-nucleotidase: RMN56_12985; 5'-nucleotidase: RMN56_22170.
4) Adenosine => Inosine. Adenosine + H2O <=> Inosine + Ammonia (R01560, EC 3.5.4.4). Catalysed by adenosine deaminase: RMN56_07730.
5) Inosine <=> Hypoxanthine. Inosine + Orthophosphate <=> Hypoxanthine + alpha-D-Ribose 1-phosphate (R01863, EC 2.4.2.1). Catalysed by purine-nucleoside phosphorylase: deoD (RMN56_12690).
6) Hypoxanthine => Xanthine. Reaction R01768 or R01769. No gene is listed for this step.
7) Xanthine => Urate. Reaction R02103 or R02107. No gene is listed for this step.

## Guanine ribonucleotide degradation, GMP => Urate (module M00959, partly present)
1) GMP => Guanosine. GMP + H2O <=> Guanosine + Orthophosphate (R01227, EC 3.1.3.5). Catalysed by 5'-nucleotidase: RMN56_12985; 5'-nucleotidase: RMN56_22170.
2) Guanosine <=> Guanine. Guanosine + Orthophosphate <=> Guanine + alpha-D-Ribose 1-phosphate (R02147, EC 2.4.2.1). Catalysed by purine-nucleoside phosphorylase: deoD.
3) Guanine => Xanthine. Reaction R01676. No gene is listed for this step.
4) Xanthine => Urate. Reaction R02103 or R02107. No gene is listed for this step.

## Further reactions
- Adenine <=> AMP. AMP + Diphosphate <=> Adenine + 5-Phospho-alpha-D-ribose 1-diphosphate (R00190, EC 2.4.2.7). Catalysed by adenine phosphoribosyltransferase: RMN56_00565, RMN56_11040.
- Hypoxanthine => IMP. IMP + Diphosphate <=> Hypoxanthine + 5-Phospho-alpha-D-ribose 1-diphosphate (R01132, EC 2.4.2.8). Catalysed by hypoxanthine phosphoribosyltransferase: hpt (RMN56_13265).
- GMP => IMP. IMP + Ammonia + NADP+ <=> GMP + NADPH + H+ (R01134, EC 1.7.1.7). Catalysed by GMP reductase: RMN56_07525.
- dGTP => Deoxyguanosine. dGTP + H2O <=> Deoxyguanosine + Triphosphate (R01856, EC 3.1.5.1). Catalysed by dGTPase: dgt (RMN56_01425), RMN56_18740.
- dGMP => Deoxyguanosine. dGMP + H2O <=> Deoxyguanosine + Orthophosphate (R01968, EC 3.1.3.5). Catalysed by 5'-nucleotidase: RMN56_12985; 5'-nucleotidase: RMN56_22170.
- Deoxyguanosine <=> Guanine. Deoxyguanosine + Orthophosphate <=> Guanine + 2-Deoxy-D-ribose 1-phosphate (R01969, EC 2.4.2.1). Catalysed by purine-nucleoside phosphorylase: deoD.
- Guanine => GMP. GMP + Diphosphate <=> Guanine + 5-Phospho-alpha-D-ribose 1-diphosphate (R01229, EC 2.4.2.8). Catalysed by hypoxanthine phosphoribosyltransferase: hpt.
- dGMP <=> dGDP. ATP + dGMP <=> ADP + dGDP (R02090, EC 2.7.4.8). Catalysed by guanylate kinase: RMN56_00325.
- Uracil => UMP. UMP + Diphosphate <=> Uracil + 5-Phospho-alpha-D-ribose 1-diphosphate (R00966, EC 2.4.2.9). Catalysed by uracil phosphoribosyltransferase: upp (RMN56_07630); pyrimidine operon attenuation protein / uracil phosphoribosyltransferase: pyrR (RMN56_00370).
- UMP => Uridine. UMP + H2O <=> Uridine + Orthophosphate (R00963, EC 3.1.3.5). Catalysed by 5'-nucleotidase: RMN56_12985; 5'-nucleotidase: RMN56_22170.
- Uridine => UMP. ATP + Uridine <=> ADP + UMP (R00964, EC 2.7.1.48). Catalysed by uridine kinase: RMN56_28125.
- Uridine => UMP. GTP + Uridine <=> GDP + UMP (R00968, EC 2.7.1.48). Catalysed by uridine kinase: RMN56_28125.
- CMP => Cytidine. CMP + H2O <=> Cytidine + Orthophosphate (R00511, EC 3.1.3.5). Catalysed by 5'-nucleotidase: RMN56_12985; 5'-nucleotidase: RMN56_22170.
- Cytidine => CMP. ATP + Cytidine <=> ADP + CMP (R00513, EC 2.7.1.48). Catalysed by uridine kinase: RMN56_28125.
- CMP <=> CDP. ATP + CMP <=> ADP + CDP (R00512, EC 2.7.4.25). Catalysed by CMP/dCMP kinase: RMN56_00300, cmk (RMN56_32450).
- Cytidine => CMP. GTP + Cytidine <=> GDP + CMP (R00517, EC 2.7.1.48). Catalysed by uridine kinase: RMN56_28125.
- Cytidine => Uridine. Cytidine + H2O <=> Uridine + Ammonia (R01878, EC 3.5.4.5). Catalysed by cytidine deaminase: RMN56_01370, RMN56_07770.
- dUMP => dUDP. ATP + dUMP <=> ADP + dUDP (R02098, EC 2.7.4.9). Catalysed by dTMP kinase: tmk, RMN56_17575.
- dUMP => Deoxyuridine. dUMP + H2O <=> Deoxyuridine + Orthophosphate (R02102, EC 3.1.3.5). Catalysed by 5'-nucleotidase: RMN56_12985; 5'-nucleotidase: RMN56_22170.
- Deoxyuridine => dUMP. ATP + Deoxyuridine <=> ADP + dUMP (R02099, EC 2.7.1.21). Catalysed by thymidine kinase: RMN56_26935.
- dCMP => Deoxycytidine. dCMP + H2O <=> Deoxycytidine + Orthophosphate (R01664, EC 3.1.3.5). Catalysed by 5'-nucleotidase: RMN56_12985; 5'-nucleotidase: RMN56_22170.
- dCMP <=> dCDP. ATP + dCMP <=> ADP + dCDP (R01665, EC 2.7.4.25). Catalysed by CMP/dCMP kinase: RMN56_00300, cmk.
- Deoxycytidine => Deoxyuridine. Deoxycytidine + H2O <=> Deoxyuridine + Ammonia (R02485, EC 3.5.4.5). Catalysed by cytidine deaminase: RMN56_01370, RMN56_07770.
- dCTP => dUTP. dCTP + H2O <=> dUTP + Ammonia (R02325, EC 3.5.4.13). Catalysed by dCTP deaminase: dcd (RMN56_11185).
- dTMP => Thymidine. dTMP + H2O <=> Thymidine + Orthophosphate (R01569, EC 3.1.3.5). Catalysed by 5'-nucleotidase: RMN56_12985; 5'-nucleotidase: RMN56_22170.
- Thymidine => dTMP. ATP + Thymidine <=> ADP + dTMP (R01567, EC 2.7.1.21). Catalysed by thymidine kinase: RMN56_26935.
- Thymidine <=> Thymine. Thymidine + Orthophosphate <=> Thymine + 2-Deoxy-D-ribose 1-phosphate (R01570, EC 2.4.2.4). Catalysed by thymidine phosphorylase: RMN56_07765.
- dTTP => dTMP. dTTP + H2O <=> dTMP + Diphosphate (R11323, EC 3.6.1.-). Catalysed by nucleoside triphosphate pyrophosphatase: RMN56_07490.
- Adenosine <=> AMP. ATP + Adenosine <=> ADP + AMP (R00185, EC 2.7.1.20). Catalysed by adenosine kinase: RMN56_20240.
- Adenosine <=> Adenine. Adenosine + Orthophosphate <=> Adenine + alpha-D-Ribose 1-phosphate (R01561, EC 2.4.2.1). Catalysed by purine-nucleoside phosphorylase: deoD.
- Xanthine => Xanthosine 5'-phosphate. Xanthosine 5'-phosphate + Diphosphate <=> Xanthine + 5-Phospho-alpha-D-ribose 1-diphosphate (R02142, EC 2.4.2.8). Catalysed by hypoxanthine phosphoribosyltransferase: hpt.
- Xanthosine 5'-phosphate => Xanthosine. Xanthosine 5'-phosphate + H2O <=> Xanthosine + Orthophosphate (R02719, EC 3.1.3.5). Catalysed by 5'-nucleotidase: RMN56_12985; 5'-nucleotidase: RMN56_22170.
- Xanthosine <=> Xanthine. Xanthosine + Orthophosphate <=> Xanthine + alpha-D-Ribose 1-phosphate (R02297, EC 2.4.2.1). Catalysed by purine-nucleoside phosphorylase: deoD.
- UTP => UMP. UTP + H2O <=> UMP + Diphosphate (R00662, EC 3.6.1.-). Catalysed by nucleoside triphosphate pyrophosphatase: RMN56_07490.
- CTP => CMP. CTP + H2O <=> CMP + Diphosphate (R00515, EC 3.6.1.-). Catalysed by nucleoside triphosphate pyrophosphatase: RMN56_07490.
- XTP => Xanthosine 5'-phosphate. XTP + H2O <=> Xanthosine 5'-phosphate + Diphosphate (R02720, EC 3.6.1.66). Catalysed by XTP/dITP diphosphohydrolase: rdgB (RMN56_05490).
- dIDP <=> dITP. ATP + dIDP <=> ADP + dITP (R03530, EC 2.7.4.6). Catalysed by nucleoside-diphosphate kinase: ndk.
- dITP => 2'-Deoxyinosine 5'-phosphate. dITP + H2O <=> 2'-Deoxyinosine 5'-phosphate + Diphosphate (R03531, EC 3.6.1.66). Catalysed by XTP/dITP diphosphohydrolase: rdgB.
- 2'-Deoxyinosine 5'-phosphate => Deoxyinosine. 2'-Deoxyinosine 5'-phosphate + H2O <=> Deoxyinosine + Orthophosphate (R12958, EC 3.1.3.5). Catalysed by 5'-nucleotidase: RMN56_12985; 5'-nucleotidase: RMN56_22170.
- Deoxyinosine <=> Hypoxanthine. Deoxyinosine + Orthophosphate <=> Hypoxanthine + 2-Deoxy-D-ribose 1-phosphate (R02748, EC 2.4.2.1). Catalysed by purine-nucleoside phosphorylase: deoD.
- IDP <=> ITP. ATP + IDP <=> ADP + ITP (R00722, EC 2.7.4.6). Catalysed by nucleoside-diphosphate kinase: ndk.
- dAMP <=> dADP. ATP + dAMP <=> ADP + dADP (R01547, EC 2.7.4.3). Catalysed by adenylate kinase: RMN56_02450, RMN56_15355.
- dAMP => Deoxyadenosine. dAMP + H2O <=> Deoxyadenosine + Orthophosphate (R02088, EC 3.1.3.5). Catalysed by 5'-nucleotidase: RMN56_12985; 5'-nucleotidase: RMN56_22170.
- Deoxyadenosine => Deoxyinosine. Deoxyadenosine + H2O <=> Deoxyinosine + Ammonia (R02556, EC 3.5.4.4). Catalysed by adenosine deaminase: RMN56_07730.
- Deoxyadenosine <=> Adenine. Deoxyadenosine + Orthophosphate <=> Adenine + 2-Deoxy-D-ribose 1-phosphate (R02557, EC 2.4.2.1). Catalysed by purine-nucleoside phosphorylase: deoD.

## Modules complete in this genome
- Adenine ribonucleotide biosynthesis, IMP => ADP,ATP (M00049)
- Guanine ribonucleotide biosynthesis, IMP => GDP,GTP (M00050)
- Pyrimidine ribonucleotide biosynthesis, UMP => UDP/UTP,CDP/CTP (M00052)
